AGORA2 Staphylococcus aureus M0844: Glycerophospholipid metabolism (part 2 of 2)
Organism: Staphylococcus aureus M0844
160 reactions and 22 genes.

- CDP-1,2-diisotetradecanoylglycerol (12-methyl-tridecanoyl, iso-C14) + Glycerol 3-phosphate -> CMP + proton + Phosphatidylglycerophosphate (12-methyltridecanoyl, iso-C14) in the cytosol. isotetradecanoyl-CDPdiacylglycerolsn-glycerol-3-phosphate 3-phosphatidyltransferase (EC 2.7.8.5), encoded by U3M_RS13390.
- Glycerol 3-phosphate + proton + fa3coa,Iso-C15:0 CoA Isopentadecanoyl-CoA -> 1-isopentadecanoyl-sn-glycerol 3-phosphate (13-methyl-tetradecanoyl, iso-C15) + Coenzyme A in the cytosol. isopentadecanoyl-glycerol-3-phosphate O-acyltransferase (EC 2.3.1.15), encoded by U3M_RS13115 and U3M_RS13740.
- 1-isopentadecanoyl-sn-glycerol 3-phosphate (13-methyl-tetradecanoyl, iso-C15) + fa3coa,Iso-C15:0 CoA Isopentadecanoyl-CoA -> Coenzyme A + proton + 1,2-diisopentadecanoyl-sn-glycerol 3-phosphate (13-methyl-tetradecanoyl, iso-C15) in the cytosol. isopentadecanoyl-1-acylglycerol-3-phosphate O-acyltransferase (EC 2.3.1.51), encoded by U3M_RS15815.
- CTP + proton + 1,2-diisopentadecanoyl-sn-glycerol 3-phosphate (13-methyl-tetradecanoyl, iso-C15) -> CDP-1,2-diisopentadecanoylglycerol (13-methyl-tetradecanoyl, iso-C15) + Diphosphate in the cytosol. isopentadecanoyl-phosphatidate cytidylyltransferase (EC 2.7.7.41), encoded by U3M_RS13280.
- CDP-1,2-diisopentadecanoylglycerol (13-methyl-tetradecanoyl, iso-C15) + Glycerol 3-phosphate -> CMP + proton + Phosphatidylglycerophosphate (13-methyltetradecanoyl, iso-C15) in the cytosol. isopentadecanoyl-CDPdiacylglycerolsn-glycerol-3-phosphate 3-phosphatidyltransferase (EC 2.7.8.5), encoded by U3M_RS13390.
- Glycerol 3-phosphate + proton + fa6coa,Iso-C16:0 CoA Isohexadecanoyl-CoA -> 1-isohexadecanoyl-sn-glycerol 3-phosphate (14-methyl-pentadecanoyl, iso-C16) + Coenzyme A in the cytosol. isohexadecanoyl-glycerol-3-phosphate O-acyltransferase (EC 2.3.1.15), encoded by U3M_RS13740 and U3M_RS13115.
- 1-isohexadecanoyl-sn-glycerol 3-phosphate (14-methyl-pentadecanoyl, iso-C16) + fa6coa,Iso-C16:0 CoA Isohexadecanoyl-CoA -> Coenzyme A + proton + 1,2-diisohexadecanoyl-sn-glycerol 3-phosphate (14-methyl-pentadecanoyl, iso-C16) in the cytosol. isohexadecanoyl-1-acylglycerol-3-phosphate O-acyltransferase (EC 2.3.1.51), encoded by U3M_RS15815.
- CTP + proton + 1,2-diisohexadecanoyl-sn-glycerol 3-phosphate (14-methyl-pentadecanoyl, iso-C16) -> CDP-1,2-diisohexadecanoylglycerol (14-methyl-pentadecanoyl, iso-C16) + Diphosphate in the cytosol. isohexadecanoyl-phosphatidate cytidylyltransferase (EC 2.7.7.41), encoded by U3M_RS13280.
- CDP-1,2-diisohexadecanoylglycerol (14-methyl-pentadecanoyl, iso-C16) + Glycerol 3-phosphate -> CMP + proton + Phosphatidylglycerophosphate (14-methylpentadecanoyl, iso-C16) in the cytosol. isohexadecanoyl-CDPdiacylglycerolsn-glycerol-3-phosphate 3-phosphatidyltransferase (EC 2.7.8.5), encoded by U3M_RS13390.
- Glycerol 3-phosphate + fa11coa, Iso-C17:0 CoA Isoheptadecanoyl-CoA -> 1-isoheptadecanoyl-sn-glycerol 3-phosphate (15-methyl-hexadecanoyl, iso-C17) + Coenzyme A in the cytosol. isoheptadecanoyl-glycerol-3-phosphate O-acyltransferase (EC 2.3.1.15), encoded by U3M_RS13740 and U3M_RS13115.
- 1-isoheptadecanoyl-sn-glycerol 3-phosphate (15-methyl-hexadecanoyl, iso-C17) + fa11coa, Iso-C17:0 CoA Isoheptadecanoyl-CoA -> Coenzyme A + 1,2-diisoheptadecanoyl-sn-glycerol 3-phosphate (15-methyl-hexadecanoyl, iso-C17) in the cytosol. isoheptadecanoyl-1-acylglycerol-3-phosphate O-acyltransferase (EC 2.3.1.51), encoded by U3M_RS15815.
- CTP + proton + 1,2-diisoheptadecanoyl-sn-glycerol 3-phosphate (15-methyl-hexadecanoyl, iso-C17) -> CDP-1,2-diisoheptadecanoylglycerol (15-methyl-hexadecanoyl, iso-C17) + Diphosphate in the cytosol. isoheptadecanoyl-phosphatidate cytidylyltransferase (EC 2.7.7.41), encoded by U3M_RS13280.
- CDP-1,2-diisoheptadecanoylglycerol (15-methyl-hexadecanoyl, iso-C17) + Glycerol 3-phosphate -> CMP + proton + Phosphatidylglycerophosphate (15-methyl-hexadecanoyl, iso-C17) in the cytosol. isoheptadecanoyl-CDPdiacylglycerolsn-glycerol-3-phosphate 3-phosphatidyltransferase (EC 2.7.8.5), encoded by U3M_RS13390.
- Water + Phosphatidylglycerophosphate (15-methyl-hexadecanoyl, iso-C17) -> Phosphatidylglycerol (15-methyl-hexadecanoyl, iso-C17) + hydrogenphosphate in the cytosol. isoheptadecanoyl-Phosphatidylglycerophosphate phosphohydrolase (EC 3.1.3.27), no gene assigned.
- CDP-1,2-diisoheptadecanoylglycerol (15-methyl-hexadecanoyl, iso-C17) + L-serine -> CMP + proton + Phosphatidylserine (15-methyl-hexadecanoyl, iso-C17) in the cytosol. isoheptadecanoyl-CDPdiacylglycerol-serine O-phosphatidyltransferase (EC 2.7.8.8), no gene assigned.
- proton + Phosphatidylserine (15-methyl-hexadecanoyl, iso-C17) -> Carbon dioxide + Phosphatidylethanolamine (15-methyl-hexadecanoyl, iso-C17) in the cytosol. isoheptadecanoyl-phosphatidylserine decarboxylase (EC 4.1.1.65), no gene assigned.
- Water + 1,2-diisoheptadecanoyl-sn-glycerol 3-phosphate (15-methyl-hexadecanoyl, iso-C17) -> 1,2-Diisoheptadecanoyl-sn-glycerol + hydrogenphosphate in the cytosol. isoheptadecanoyl-phosphatidic acid phosphatase (EC 3.1.3.4), no gene assigned.
- 1,2-Diisoheptadecanoyl-sn-glycerol + ATP -> ADP + proton + 1,2-diisoheptadecanoyl-sn-glycerol 3-phosphate (15-methyl-hexadecanoyl, iso-C17) in the cytosol. isoheptadecanoyl-Diacylglycerol kinase (EC 2.7.1.107), encoded by U3M_RS15085.
- CTP + Glycerol 3-phosphate + proton -> CDPglycerol + Diphosphate in the cytosol. glycerol-3-phosphate cytidylyltransferase (EC 2.7.7.39), encoded by U3M_RS10330.
- Glycerol 3-phosphate + Nicotinamide adenine dinucleotide <-> Dihydroxyacetone phosphate + proton + Nicotinamide adenine dinucleotide - reduced in the cytosol. Glycerol-3-Phosphate Dehydrogenase (NAD) (EC 1.1.1.94), encoded by U3M_RS14320.
- Dihydroxyacetone phosphate + Water -> glycerone + hydrogenphosphate in the cytosol. Alkaline Phosphatase (EC 3.1.3.1), encoded by U3M_RS06870.
- Glycerol 3-phosphate + Nicotinamide adenine dinucleotide phosphate -> Dihydroxyacetone phosphate + proton + Nicotinamide adenine dinucleotide phosphate - reduced in the cytosol. glycerol-3-phosphate dehydrogenase (NADP) (EC 1.1.1.94), encoded by U3M_RS14320.
- Glycerol 3-phosphate + Ubiquinone-8 -> Dihydroxyacetone phosphate + Ubiquinol-8 in the cytosol. glycerol-3-phosphate dehydrogenase (ubiquinone-8) (EC 1.1.99.5), encoded by U3M_RS13475.
- Glycerol 3-phosphate + Menaquinone 8 -> Dihydroxyacetone phosphate + Menaquinol 8 in the cytosol. glycerol-3-phosphate dehydrogenase (menaquinone-8) (EC 1.1.99.5), encoded by U3M_RS13475.
- 2-Demethylmenaquinone 8 + Glycerol 3-phosphate -> 2-Demethylmenaquinol 8 + Dihydroxyacetone phosphate in the cytosol. glycerol-3-phosphate dehydrogenase (demethylmenaquinone-8) (EC 1.1.99.5), encoded by U3M_RS13475.
- Flavin adenine dinucleotide oxidized + Glycerol 3-phosphate -> Dihydroxyacetone phosphate + Flavin adenine dinucleotide reduced in the cytosol. glycerol 3 phosphate dehydrogenase FAD irreversible, encoded by U3M_RS13475.
- CDP-1,2-dioctadecanoylglycerol + L-serine -> CMP + proton + phosphatidylserine (dioctadecanoyl, n-C18:0) in the cytosol. Phosphatidylserine syntase (n-C18:0) (EC 2.7.8.8), no gene assigned.
- proton + phosphatidylserine (dioctadecanoyl, n-C18:0) -> Carbon dioxide + phosphatidylethanolamine (dioctadecanoyl, n-C18:0) in the cytosol. Phosphatidylserine decarboxylase (n-C18:0) (EC 4.1.1.65), no gene assigned.
- 1,2-Dianteisopentadecanoyl-sn-glycerol + UDPglucose <-> proton + Monoglucosyl-1,2 dianteisopentadecanoylglycerol + UDP in the cytosol. anteisopentadecanoyl-UDP-glucosyltransferase (monoglucosyl), encoded by U3M_RS12070.
- Monoglucosyl-1,2 dianteisopentadecanoylglycerol + UDPglucose <-> Diglucosyl-1,2 dianteisopentadecanoylglycerol + proton + UDP in the cytosol. anteisopentadecanoyl-UDP-glucosyltransferase (diglucosyl), encoded by U3M_RS12070.
- ATP + Coenzyme A + Pimelate -> AMP + Pimeloyl-CoA + Diphosphate in the cytosol. 6-carboxyhexanoate-CoA ligase (EC 6.2.1.14), no gene assigned.
- 1,2-Diacyl-sn-glycerol (didodecanoyl, n-C12:0) + ATP -> ADP + proton + 1,2-didodecanoyl-sn-glycerol 3-phosphate in the cytosol. diacylglycerol kinase (n-C12:0) (EC 2.7.1.107), encoded by U3M_RS15085.
- 1,2-Diacyl-sn-glycerol (ditetradecanoyl, n-C14:0) + ATP -> ADP + proton + 1,2-ditetradecanoyl-sn-glycerol 3-phosphate in the cytosol. diacylglycerol kinase (n-C14:0) (EC 2.7.1.107), encoded by U3M_RS15085.
- 1,2-Diacyl-sn-glycerol (ditetradec-7-enoyl, n-C14:1) + ATP -> ADP + proton + 1,2-ditetradec-7-enoyl-sn-glycerol 3-phosphate in the cytosol. diacylglycerol kinase (n-C14:1) (EC 2.7.1.107), encoded by U3M_RS15085.
- 1,2-Diacyl-sn-glycerol (dihexadecanoyl, n-C16:0) + ATP -> ADP + proton + 1,2-dihexadecanoyl-sn-glycerol 3-phosphate in the cytosol. diacylglycerol kinase (n-C16:0) (EC 2.7.1.107), encoded by U3M_RS15085.
- 1,2-Diacyl-sn-glycerol (dihexadec-9-enoyl, n-C16:1) + ATP -> ADP + proton + 1,2-dihexadec-9-enoyl-sn-glycerol 3-phosphate in the cytosol. diacylglycerol kinase (n-C16:1) (EC 2.7.1.107), encoded by U3M_RS15085.
- 1,2-Diacyl-sn-glycerol (dioctadec-11-enoyl, n-C18:1) + ATP -> ADP + proton + 1,2-dioctadec-11-enoyl-sn-glycerol 3-phosphate in the cytosol. diacylglycerol kinase (n-C18:1) (EC 2.7.1.107), encoded by U3M_RS15085.
- sn-Glycero-3-phosphocholine + Water -> Choline + Glycerol 3-phosphate + proton in the cytosol. Glycerophosphodiester Phosphodiesterase (Glycerophosphocholine) (EC 3.1.4.2, 3.1.4.46), encoded by (U3M_RS12570 or U3M_RS07440) or (U3M_RS15785 or U3M_RS08345 or U3M_RS11790).
- 1,2-Dianteisopentadecanoyl-sn-glycerol + ATP -> ADP + proton + 1,2-dianteisopentadecanoyl-sn-glycerol 3-phosphate (12-methyl-tetradecanoyl, anteiso-C15) in the cytosol. anteisopentadecanoyl-Diacylglycerol kinase (EC 2.7.1.107), encoded by U3M_RS15085.
- 1,2-Diisohexadecanoyl-sn-glycerol + ATP -> ADP + proton + 1,2-diisohexadecanoyl-sn-glycerol 3-phosphate (14-methyl-pentadecanoyl, iso-C16) in the cytosol. isohexadecanoyl-Diacylglycerol kinase (EC 2.7.1.107), encoded by U3M_RS15085.
- 1,2-Diisopentadecanoyl-sn-glycerol + ATP -> ADP + proton + 1,2-diisopentadecanoyl-sn-glycerol 3-phosphate (13-methyl-tetradecanoyl, iso-C15) in the cytosol. isopentadecanoyl-Diacylglycerol kinase (EC 2.7.1.107), encoded by U3M_RS15085.
- 1,2-Diisotetradecanoyl-sn-glycerol + ATP -> ADP + proton + 1,2-diisotetradecanoyl-sn-glycerol 3-phosphate (12-methyl-tridecanoyl, iso-C14) in the cytosol. isotetradecanoyl-Diacylglycerol kinase (EC 2.7.1.107), encoded by U3M_RS15085.
- 1-Acyl-sn-glycero-3-phosphoethanolamine (n-C12:0) + Water -> laurate + sn-Glycero-3-phosphoethanolamine + proton in the cytosol. Lysophospholipase L1 (2-acylglycerophosphoethanolamine, n-C12:0) (EC 3.1.1.5), encoded by U3M_RS15995 or U3M_RS13480.
- sn-Glycero-3-phosphoethanolamine + Water -> Ethanolamine + Glycerol 3-phosphate + proton in the cytosol. Glycerophosphodiester phosphodiesterase (Glycerophosphoethanolamine) (EC 3.1.4.46), encoded by (U3M_RS12570 or U3M_RS07440) or (U3M_RS11790 or U3M_RS08345 or U3M_RS15785).
- 1-Acyl-sn-glycero-3-phosphoethanolamine (n-C14:0) + Water -> sn-Glycero-3-phosphoethanolamine + proton + tetradecanoate (n-C14:0) in the cytosol. Lysophospholipase L1 (2-acylglycerophosphoethanolamine, n-C14:0) (EC 3.1.1.5), encoded by U3M_RS15995 or U3M_RS13480.
- 1-Acyl-sn-glycero-3-phosphoethanolamine (n-C14:1) + Water -> sn-Glycero-3-phosphoethanolamine + proton + tetradecenoate (n-C14:1) in the cytosol. Lysophospholipase L1 (2-acylglycerophosphoethanolamine, n-C14:1) (EC 3.1.1.5), encoded by U3M_RS15995 or U3M_RS13480.
- 1-Acyl-sn-glycero-3-phosphoethanolamine (n-C16:0) + Water -> sn-Glycero-3-phosphoethanolamine + proton + Hexadecanoate (n-C16:0) in the cytosol. Lysophospholipase L1 (2-acylglycerophosphoethanolamine, n-C16:0) (EC 3.1.1.5), encoded by U3M_RS15995 or U3M_RS13480.
- 1-Acyl-sn-glycero-3-phosphoethanolamine (n-C16:1) + Water -> sn-Glycero-3-phosphoethanolamine + proton + Hexadecenoate (n-C16:1) in the cytosol. Lysophospholipase L1 (2-acylglycerophosphoethanolamine, n-C16:1) (EC 3.1.1.5), encoded by U3M_RS13480 or U3M_RS15995.
- 1-Acyl-sn-glycero-3-phosphoethanolamine (n-C18:0) + Water -> sn-Glycero-3-phosphoethanolamine + proton + octadecanoate (n-C18:0) in the cytosol. Lysophospholipase L1 (2-acylglycerophosphoethanolamine, n-C18:0) (EC 3.1.1.5), encoded by U3M_RS13480 or U3M_RS15995.
- 1-Acyl-sn-glycero-3-phosphoethanolamine (n-C18:1) + Water -> sn-Glycero-3-phosphoethanolamine + proton + octadecenoate (n-C18:1) in the cytosol. Lysophospholipase L1 (2-acylglycerophosphoethanolamine, n-C18:1) (EC 3.1.1.5), encoded by U3M_RS15995 or U3M_RS13480.
- 1-Acyl-sn-glycero-3-phosphoglycerol (n-C12:0) + Water -> laurate + Glycerophosphoglycerol + proton in the cytosol. Lysophospholipase L1 (2-acylglycerophosphoglycerol, n-C12:0) (EC 3.1.1.5), encoded by U3M_RS13480 or U3M_RS15995.
- Glycerophosphoglycerol + Water -> Glycerol 3-phosphate + Glycerol + proton in the cytosol. Glycerophosphodiester phosphodiesterase (Glycerophosphoglycerol) (EC 3.1.4.46), encoded by (U3M_RS07440 or U3M_RS12570) or (U3M_RS11790 or U3M_RS15785 or U3M_RS08345).
- 1-Acyl-sn-glycero-3-phosphoglycerol (n-C14:0) + Water -> Glycerophosphoglycerol + proton + tetradecanoate (n-C14:0) in the cytosol. Lysophospholipase L1 (2-acylglycerophosphoglycerol, n-C14:0) (EC 3.1.1.5), encoded by U3M_RS15995 or U3M_RS13480.
- 1-Acyl-sn-glycero-3-phosphoglycerol (n-C14:1) + Water -> Glycerophosphoglycerol + proton + tetradecenoate (n-C14:1) in the cytosol. Lysophospholipase L1 (2-acylglycerophosphoglycerol, n-C14:1) (EC 3.1.1.5), encoded by U3M_RS15995 or U3M_RS13480.
- 1-Acyl-sn-glycero-3-phosphoglycerol (n-C16:0) + Water -> Glycerophosphoglycerol + proton + Hexadecanoate (n-C16:0) in the cytosol. Lysophospholipase L1 (2-acylglycerophosphoglycerol, n-C16:0) (EC 3.1.1.5), encoded by U3M_RS13480 or U3M_RS15995.
- 1-Acyl-sn-glycero-3-phosphoglycerol (n-C16:1) + Water -> Glycerophosphoglycerol + proton + Hexadecenoate (n-C16:1) in the cytosol. Lysophospholipase L1 (2-acylglycerophosphoglycerol, n-C16:1) (EC 3.1.1.5), encoded by U3M_RS15995 or U3M_RS13480.
- 1-Acyl-sn-glycero-3-phosphoglycerol (n-C18:0) + Water -> Glycerophosphoglycerol + proton + octadecanoate (n-C18:0) in the cytosol. Lysophospholipase L1 (2-acylglycerophosphoglycerol, n-C18:0) (EC 3.1.1.5), encoded by U3M_RS15995 or U3M_RS13480.
- 1-Acyl-sn-glycero-3-phosphoglycerol (n-C18:1) + Water -> Glycerophosphoglycerol + proton + octadecenoate (n-C18:1) in the cytosol. Lysophospholipase L1 (2-acylglycerophosphoglycerol, n-C18:1) (EC 3.1.1.5), encoded by U3M_RS15995 or U3M_RS13480.
- 2-dodecanoyl-sn-glycerol 3-phosphate + Water -> laurate + Glycerol 3-phosphate + 2 proton in the cytosol. Lysophospholipase L2 (2-acylglycerophosphotidate, n-C12:0) (EC 3.1.1.5), encoded by U3M_RS13480 or U3M_RS15995.
- 2-tetradecanoyl-sn-glycerol 3-phosphate + Water -> Glycerol 3-phosphate + 2 proton + tetradecanoate (n-C14:0) in the cytosol. Lysophospholipase L2 (2-acylglycerophosphotidate, n-C14:0) (EC 3.1.1.5), encoded by U3M_RS13480 or U3M_RS15995.
- 2-tetradec-7-enoyl-sn-glycerol 3-phosphate + Water -> Glycerol 3-phosphate + 2 proton + tetradecenoate (n-C14:1) in the cytosol. Lysophospholipase L2 (2-acylglycerophosphotidate, n-C14:1) (EC 3.1.1.5), encoded by U3M_RS15995 or U3M_RS13480.
- 2-hexadecanoyl-sn-glycerol 3-phosphate + Water -> Glycerol 3-phosphate + 2 proton + Hexadecanoate (n-C16:0) in the cytosol. Lysophospholipase L2 (2-acylglycerophosphotidate, n-C16:0) (EC 3.1.1.5), encoded by U3M_RS13480 or U3M_RS15995.
- 2-hexadec-9-enoyl-sn-glycerol 3-phosphate + Water -> Glycerol 3-phosphate + 2 proton + Hexadecenoate (n-C16:1) in the cytosol. Lysophospholipase L2 (2-acylglycerophosphotidate, n-C16:1) (EC 3.1.1.5), encoded by U3M_RS13480 or U3M_RS15995.
- 2-octadecanoyl-sn-glycerol 3-phosphate + Water -> Glycerol 3-phosphate + 2 proton + octadecanoate (n-C18:0) in the cytosol. Lysophospholipase L2 (2-acylglycerophosphotidate, n-C18:0) (EC 3.1.1.5), encoded by U3M_RS15995 or U3M_RS13480.
- 2-octadec-11-enoyl-sn-glycerol 3-phosphate + Water -> Glycerol 3-phosphate + 2 proton + octadecenoate (n-C18:1) in the cytosol. Lysophospholipase L2 (2-acylglycerophosphotidate, n-C18:1) (EC 3.1.1.5), encoded by U3M_RS13480 or U3M_RS15995.
- 2-Acyl-sn-glycero-3-phosphoethanolamine (n-C12:0) + Water -> laurate + sn-Glycero-3-phosphoethanolamine + proton in the cytosol. Lysophospholipase L2 (2-acylglycerophosphoethanolamine, n-C12:0) (EC 3.1.1.5), encoded by U3M_RS13480 or U3M_RS15995.
- 2-Acyl-sn-glycero-3-phosphoethanolamine (n-C14:0) + Water -> sn-Glycero-3-phosphoethanolamine + proton + tetradecanoate (n-C14:0) in the cytosol. Lysophospholipase L2 (2-acylglycerophosphoethanolamine, n-C14:0) (EC 3.1.1.5), encoded by U3M_RS15995 or U3M_RS13480.
- 2-Acyl-sn-glycero-3-phosphoethanolamine (n-C14:1) + Water -> sn-Glycero-3-phosphoethanolamine + proton + tetradecenoate (n-C14:1) in the cytosol. Lysophospholipase L2 (2-acylglycerophosphoethanolamine, n-C14:1) (EC 3.1.1.5), encoded by U3M_RS13480 or U3M_RS15995.
- 2-Acyl-sn-glycero-3-phosphoethanolamine (n-C16:0) + Water -> sn-Glycero-3-phosphoethanolamine + proton + Hexadecanoate (n-C16:0) in the cytosol. Lysophospholipase L2 (2-acylglycerophosphoethanolamine, n-C16:0) (EC 3.1.1.5), encoded by U3M_RS15995 or U3M_RS13480.
- 2-Acyl-sn-glycero-3-phosphoethanolamine (n-C16:1) + Water -> sn-Glycero-3-phosphoethanolamine + proton + Hexadecenoate (n-C16:1) in the cytosol. Lysophospholipase L2 (2-acylglycerophosphoethanolamine, n-C16:1) (EC 3.1.1.5), encoded by U3M_RS13480 or U3M_RS15995.
- 2-Acyl-sn-glycero-3-phosphoethanolamine (n-C18:0) + Water -> sn-Glycero-3-phosphoethanolamine + proton + octadecanoate (n-C18:0) in the cytosol. Lysophospholipase L2 (2-acylglycerophosphoethanolamine, n-C18:0) (EC 3.1.1.5), encoded by U3M_RS13480 or U3M_RS15995.
- 2-Acyl-sn-glycero-3-phosphoethanolamine (n-C18:1) + Water -> sn-Glycero-3-phosphoethanolamine + proton + octadecenoate (n-C18:1) in the cytosol. Lysophospholipase L2 (2-acylglycerophosphoethanolamine, n-C18:1) (EC 3.1.1.5), encoded by U3M_RS15995 or U3M_RS13480.
- 2-Acyl-sn-glycero-3-phosphoglycerol (n-C12:0) + Water -> laurate + Glycerophosphoglycerol + proton in the cytosol. Lysophospholipase L2 (2-acylglycerophosphoglycerol, n-C12:0) (EC 3.1.1.5), encoded by U3M_RS13480 or U3M_RS15995.
- 2-Acyl-sn-glycero-3-phosphoglycerol (n-C14:0) + Water -> Glycerophosphoglycerol + proton + tetradecanoate (n-C14:0) in the cytosol. Lysophospholipase L2 (2-acylglycerophosphoglycerol, n-C14:0) (EC 3.1.1.5), encoded by U3M_RS15995 or U3M_RS13480.
- 2-Acyl-sn-glycero-3-phosphoglycerol (n-C14:1) + Water -> Glycerophosphoglycerol + proton + tetradecenoate (n-C14:1) in the cytosol. Lysophospholipase L2 (2-acylglycerophosphoglycerol, n-C14:1) (EC 3.1.1.5), encoded by U3M_RS13480 or U3M_RS15995.
- 2-Acyl-sn-glycero-3-phosphoglycerol (n-C16:0) + Water -> Glycerophosphoglycerol + proton + Hexadecanoate (n-C16:0) in the cytosol. Lysophospholipase L2 (2-acylglycerophosphoglycerol, n-C16:0) (EC 3.1.1.5), encoded by U3M_RS15995 or U3M_RS13480.
- 2-Acyl-sn-glycero-3-phosphoglycerol (n-C16:1) + Water -> Glycerophosphoglycerol + proton + Hexadecenoate (n-C16:1) in the cytosol. Lysophospholipase L2 (2-acylglycerophosphoglycerol, n-C16:1) (EC 3.1.1.5), encoded by U3M_RS13480 or U3M_RS15995.
- 2-Acyl-sn-glycero-3-phosphoglycerol (n-C18:0) + Water -> Glycerophosphoglycerol + proton + octadecanoate (n-C18:0) in the cytosol. Lysophospholipase L2 (2-acylglycerophosphoglycerol, n-C18:0) (EC 3.1.1.5), encoded by U3M_RS15995 or U3M_RS13480.
- 2-Acyl-sn-glycero-3-phosphoglycerol (n-C18:1) + Water -> Glycerophosphoglycerol + proton + octadecenoate (n-C18:1) in the cytosol. Lysophospholipase L2 (2-acylglycerophosphoglycerol, n-C18:1) (EC 3.1.1.5), encoded by U3M_RS15995 or U3M_RS13480.